One subsystem of Path2Models BMID000000141348, a genome-scale metabolic model of Stenotrophomonas maltophilia (strain K279a): 6 reactions and 17 genes.
The model assigns no subsystems; reactions are grouped by the KEGG pathway of their KEGG reaction, so a group may be only a fragment of its pathway. Arrows are two-way because the pipeline did not curate directions.

1. UDP-N-acetylmuramoyl-L-alanine:D-glutamate ligase(ADP-forming), EC 6.3.2.9
   H(+) + ADP + phosphate + UDP-N-acetylmuramoyl-L-alanyl-D-glutamate(4-) <=> UDP-N-acetylmuramoyl-L-alaninate(3-) + ATP + D-glutamate  (intracellular)
   Genes: Smlt1170 or MetaCyc_GJE8_1144_MONOMER

2. glutamate racemase, EC 5.1.1.3
   L-glutamate <=> D-glutamate  (intracellular)

3. UDP-N-acetylmuramate:L-alanine ligase (ADP-forming), EC 6.3.2.8
   H(+) + UDP-N-acetylmuramoyl-L-alaninate(3-) + ADP + phosphate <=> ATP + L-alanine zwitterion + UDP-N-acetyl-alpha-D-muramate  (intracellular)
   Genes: Smlt0756 or MetaCyc_GJE8_727_MONOMER

4. L-Glutamine amidohydrolase, EC 1.4.1.13, 1.4.7.1, 3.5.1.2, 3.5.1.38, 4.3.3.6, 6.3.5.4, 6.3.5.5
   H2O + L-glutamine zwitterion <=> NH4(+) + L-glutamate  (intracellular)
   Genes: Smlt0151 or Smlt1580 or MetaCyc_GJE8_1651_MONOMER or MetaCyc_GJE8_3100_MONOMER or MetaCyc_GJE8_99_MONOMER or MetaCyc_GJE8_100_MONOMER or MetaCyc_GJE8_1475_MONOMER or MetaCyc_GJE8_2157_MONOMER or MetaCyc_GJE8_2158_MONOMER

5. L-glutamate:NAD+ oxidoreductase (deaminating), EC 1.4.1.2, 1.4.1.3, 1.4.1.4
   H2O + NAD(+) + L-glutamate <=> H(+) + NADH(2-) + NH4(+) + 2-oxoglutarate  (intracellular)
   Genes: Smlt3167 or Smlt0108 or Smlt0109 or MetaCyc_GJE8_3064_MONOMER

6. L-Glutamate:NADP+ oxidoreductase (deaminating), EC 1.4.1.13, 1.4.1.2, 1.4.1.3, 1.4.1.4
   H2O + NADP(+) + L-glutamate <=> H(+) + NH4(+) + 2-oxoglutarate + NADPH  (intracellular)
   Genes: Smlt0108 or Smlt0109 or Smlt3167 or MetaCyc_GJE8_1651_MONOMER or MetaCyc_GJE8_99_MONOMER or MetaCyc_GJE8_100_MONOMER

Genes: Smlt3167, Smlt0108, Smlt0109, MetaCyc_GJE8_3064_MONOMER, Smlt0756, MetaCyc_GJE8_727_MONOMER, Smlt1170, MetaCyc_GJE8_1144_MONOMER, Smlt0151, Smlt1580, MetaCyc_GJE8_1651_MONOMER, MetaCyc_GJE8_3100_MONOMER, MetaCyc_GJE8_99_MONOMER, MetaCyc_GJE8_100_MONOMER, MetaCyc_GJE8_1475_MONOMER, MetaCyc_GJE8_2157_MONOMER, MetaCyc_GJE8_2158_MONOMER

Subsystem: D-Glutamine and D-glutamate metabolism